Metabolic pathways - Colobus angolensis palliatus (Angola colobus) (part 15 of 15)
KEGG pathway cang01100
Organism: Colobus angolensis palliatus (Angola colobus) (Eukaryotes > Animals > Mammals > Primates)
The steps and any description are KEGG's general ones. This genome's genes are matched to them by orthology.

Further reactions:
  Phosphatidylinositol-3,4,5-trisphosphate <=> 1-Phosphatidyl-1D-myo-inositol 3,4-bisphosphate. Phosphatidylinositol-3,4,5-trisphosphate + H2O <=> 1-Phosphatidyl-1D-myo-inositol 3,4-bisphosphate + Orthophosphate (R09827, EC 3.1.3.36, 3.1.3.86). Catalysed by inositol polyphosphate 5-phosphatase INPP5B/F: OCRL, INPP5B; phosphatidylinositol-3,4,5-trisphosphate 5-phosphatase 1: INPP5D (105518857); phosphatidylinositol-3,4,5-trisphosphate 5-phosphatase 2: INPPL1 (105522315); inositol polyphosphate 5-phosphatase INPP5E: INPP5E; synaptojanin: SYNJ2, SYNJ1.
  Leukotriene C4 <=> Leukotriene D4. Leukotriene C4 + H2O <=> Leukotriene D4 + L-Glutamate (R09875, EC 3.4.19.14). Catalysed by gamma-glutamyltranspeptidase / glutathione hydrolase / leukotriene-C4 hydrolase: 105500443.
  2,3-Epoxymenaquinone <=> Menaquinol. 2,3-Epoxymenaquinone + Gla protein + H2O <=> Menaquinol + Gla protein precursor + CO2 + Oxygen (R09991, EC 4.1.1.90). Catalysed by vitamin K-dependent gamma-carboxylase: GGCX.
  2,3-Epoxymenaquinone <=> Menaquinone. 2,3-Epoxymenaquinone + Dithiothreitol <=> Menaquinone + Oxidized dithiothreitol + H2O (R09992, EC 1.17.4.4). Catalysed by vitamin-K-epoxide reductase (warfarin-sensitive): VKORC1, VKORC1L1.
  Linamarin <=> Acetone cyanohydrin. Linamarin + H2O <=> Acetone cyanohydrin + beta-D-Glucose (R10040, EC 3.2.1.21). Catalysed by beta-glucosidase: 105507235.
  N-Acetylaspartylglutamylglutamate <=> N-Acetylaspartylglutamate. N-Acetylaspartylglutamylglutamate + H2O <=> N-Acetylaspartylglutamate + L-Glutamate (R10688, EC 3.4.17.21). Catalysed by glutamate carboxypeptidase II (folate hydrolase 1): FOLH1B (105509294).
  N-Acetylaspartylglutamate <=> N-Acetyl-L-aspartate. ATP + N-Acetyl-L-aspartate + L-Glutamate <=> ADP + Orthophosphate + N-Acetylaspartylglutamate (R10678, EC 6.3.2.41, 6.3.2.42). Catalysed by beta-citrylglutamate/N-acetylaspartylglutamate synthase: RIMKLB; N-acetylaspartylglutamate/N-acetylaspartylglutamylglutamate synthase: RIMKLA (105513879).
  N-Acetylaspartylglutamate <=> N-Acetyl-L-aspartate. N-Acetylaspartylglutamate + H2O <=> N-Acetyl-L-aspartate + L-Glutamate (R10687, EC 3.4.17.21). Catalysed by glutamate carboxypeptidase II (folate hydrolase 1): FOLH1B.
  N-Acetylaspartylglutamylglutamate <=> N-Acetylaspartylglutamate. ATP + N-Acetylaspartylglutamate + L-Glutamate <=> ADP + Orthophosphate + N-Acetylaspartylglutamylglutamate (R10693, EC 6.3.2.42). Catalysed by N-acetylaspartylglutamate/N-acetylaspartylglutamylglutamate synthase: RIMKLA.
  Very-long-chain (3R)-3-hydroxyacyl-CoA <=> Very-long-chain 3-oxoacyl-CoA. Very-long-chain (3R)-3-hydroxyacyl-CoA + NADP+ <=> Very-long-chain 3-oxoacyl-CoA + NADPH + H+ (R10826, EC 1.1.1.330). Catalysed by 17beta-estradiol 17-dehydrogenase / very-long-chain 3-oxoacyl-CoA reductase: HSD17B12.
  Very-long-chain (3R)-3-hydroxyacyl-CoA <=> Very-long-chain trans-2,3-dehydroacyl-CoA. Very-long-chain (3R)-3-hydroxyacyl-CoA <=> Very-long-chain trans-2,3-dehydroacyl-CoA + H2O (R10827, EC 4.2.1.134). Catalysed by very-long-chain (3R)-3-hydroxyacyl-CoA dehydratase: HACD4 (105503453), HACD3 (105510541), HACD2 (105518040).
  1-Phosphatidyl-1D-myo-inositol 3,5-bisphosphate <=> 1-Phosphatidyl-1D-myo-inositol 5-phosphate. 1-Phosphatidyl-1D-myo-inositol 3,5-bisphosphate + H2O <=> 1-Phosphatidyl-1D-myo-inositol 5-phosphate + Orthophosphate (R10928, EC 3.1.3.95). Catalysed by myotubularin: MTM1; myotubularin-related protein 1/2: MTMR2 (105500911), MTMR1 (105520759); myotubularin-related protein 3/4: MTMR4 (105520097), MTMR3 (105523002); myotubularin-related protein 6/7/8: MTMR7 (105506661), MTMR8 (105515589), MTMR6 (105523689); myotubularin-related protein 14: MTMR14 (105519057).
  1-Phosphatidyl-1D-myo-inositol 5-phosphate <=> 1-Phosphatidyl-D-myo-inositol 4,5-bisphosphate. ATP + 1-Phosphatidyl-1D-myo-inositol 5-phosphate <=> ADP + 1-Phosphatidyl-D-myo-inositol 4,5-bisphosphate (R05803, EC 2.7.1.149). Catalysed by 1-phosphatidylinositol-5-phosphate 4-kinase: PIP4K2C (105500607), PIP4K2B (105524539), PIP4K2A (105527515).
  (S)-2-Aminobutanoate <=> 2-Oxobutanoate. (S)-2-Aminobutanoate + 2-Oxoglutarate <=> 2-Oxobutanoate + L-Glutamate (R10991, EC 2.6.1.42). Catalysed by branched-chain amino acid aminotransferase: BCAT2, BCAT1.
  (S)-2-Aminobutanoate <=> 2-Oxobutanoate. L-Alanine + 2-Oxobutanoate <=> Pyruvate + (S)-2-Aminobutanoate (R10992, EC 2.6.1.44). Catalysed by alanine-glyoxylate transaminase / (R)-3-amino-2-methylpropionate-pyruvate transaminase: AGXT2.
  (S)-2-Aminobutanoate <=> gamma-L-Glutamyl-L-2-aminobutyrate. ATP + L-Glutamate + (S)-2-Aminobutanoate <=> ADP + Orthophosphate + gamma-L-Glutamyl-L-2-aminobutyrate (R10993, EC 6.3.2.2). Catalysed by glutamate---cysteine ligase catalytic subunit: GCLC; glutamate---cysteine ligase regulatory subunit: GCLM.
  gamma-L-Glutamyl-L-2-aminobutyrate <=> Ophthalmate. ATP + gamma-L-Glutamyl-L-2-aminobutyrate + Glycine <=> ADP + Orthophosphate + Ophthalmate (R10994, EC 6.3.2.3). Catalysed by glutathione synthase: GSS.
  Isomaltose <=> D-Glucose. Isomaltose + H2O <=> alpha-D-Glucose + D-Glucose (R01718, EC 3.2.1.10). Catalysed by sucrase-isomaltase: SI.
  1-Phosphatidyl-1D-myo-inositol 3,5-bisphosphate <=> 1-Phosphatidyl-1D-myo-inositol 3-phosphate. 1-Phosphatidyl-1D-myo-inositol 3,5-bisphosphate + H2O <=> 1-Phosphatidyl-1D-myo-inositol 3-phosphate + Orthophosphate (R12124, EC 3.1.3.-). Catalysed by phosphatidylinositol 3,5-bisphosphate 5-phosphatase: FIG4 (105519515).
  Polyprenol <=> Dolichol. Dolichol + NADP+ <=> Polyprenol + NADPH + H+ (R12299, EC 1.3.1.94). Catalysed by 3-oxo-5-alpha-steroid 4-dehydrogenase 3 / polyprenol reductase: SRD5A3.
  Dolichol <=> Dolichyl phosphate. CTP + Dolichol <=> CDP + Dolichyl phosphate (R01018, EC 2.7.1.108). Catalysed by dolichol kinase: DOLK (105504037).
  Dolichol <=> Dolichal. Dolichol + NADP+ <=> Dolichal + NADPH + H+ (R13403, EC 1.1.1.441). Catalysed by polyprenol dehydrogenase [NAD(P)H]: DHRSX (105516174).
  Dolichal <=> ditrans,polycis-Polyprenal. Dolichal + NADP+ <=> ditrans,polycis-Polyprenal + NADPH + H+ (R13444, EC 1.3.1.94). Catalysed by 3-oxo-5-alpha-steroid 4-dehydrogenase 3 / polyprenol reductase: SRD5A3.
  C22972 <=> C22966 + Hexadecanoic acid. C22972 + H2O <=> C22966 + Hexadecanoic acid (R12687, EC 3.-.-.-). Catalysed by GPI inositol-deacylase: PGAP1.
  C22966 <=> C22967. C22966 + H2O <=> C22967 + Unsaturated fatty acid (R13395, EC 3.1.1.-). Catalysed by post-GPI attachment to proteins factor 3: PGAP3.
  Daidzin <=> Daidzein. Daidzin + H2O <=> Daidzein + beta-D-Glucose (R13051, EC 3.2.1.21). Catalysed by beta-glucosidase: 105507235.
  Sialyl-3-paragloboside <=> IV4GalNAcb-SPG ganglioside. Sialyl-3-paragloboside + UDP-N-acetyl-D-galactosamine <=> IV4GalNAcb-SPG ganglioside + UDP (R13169, EC 2.4.1.165). Catalysed by beta-1,4-N-acetylgalactosaminyltransferase 2: B4GALNT2 (105524586).
  Globo-H <=> Globo-A. Globo-H + UDP-N-acetyl-D-galactosamine <=> Globo-A + UDP (R13171, EC 2.4.1.40). Catalysed by histo-blood group ABO system transferase: ABO.
  Globo-H <=> Globo-B. Globo-H + UDP-D-galactose <=> Globo-B + UDP (R13172, EC 2.4.1.37). Catalysed by histo-blood group ABO system transferase: ABO.
  Type II A antigen <=> III3,IV2Fuca,IV3GalNAca-nLc4-Cer. Type II A antigen + GDP-L-fucose <=> III3,IV2Fuca,IV3GalNAca-nLc4-Cer + GDP (R13173, EC 2.4.1.65). Catalysed by galactoside 3(4)-fucosyltransferase 3: 105512866, 105512868.
  5alpha-Pregnane-3,20-dione <=> 5alpha-Pregnan-17alpha-ol-3,20-dione. 5alpha-Pregnane-3,20-dione + [Reduced NADPH---hemoprotein reductase] + Oxygen <=> 5alpha-Pregnan-17alpha-ol-3,20-dione + [Oxidized NADPH---hemoprotein reductase] + H2O (R13212, EC 1.14.14.19). Catalysed by steroid 17alpha-monooxygenase / 17alpha-hydroxyprogesterone deacetylase: CYP17A1.
  (GlcN)1 (Man)3 (EtN)2 (P)2 (protein)1 (Ino-P)1 <=> (GalNAc)1 (GlcN)1 (Man)3 (EtN)2 (P)2 (protein)1 (Ino-P)1. UDP-N-acetyl-D-galactosamine + G13046 <=> UDP + G13350 (R13390). Catalysed by post-GPI attachment to proteins factor 4: PGAP4 (105518146).
  (GalNAc)1 (GlcN)1 (Man)3 (EtN)2 (P)2 (protein)1 (Ino-P)1 <=> (Gal)1 (GalNAc)1 (GlcN)1 (Man)3 (EtN)2 (P)2 (protein)1 (Ino-P)1. UDP-D-galactose + G13350 <=> UDP + G13351 (R13391, EC 2.4.1.62). Catalysed by ganglioside galactosyltransferase: B3GALT4.
  Polyprenol <=> ditrans,polycis-Polyprenal. Polyprenol + NAD+ <=> ditrans,polycis-Polyprenal + NADH + H+ (R13402, EC 1.1.1.441). Catalysed by polyprenol dehydrogenase [NAD(P)H]: DHRSX.
  21-Deoxycortisol <=> 11beta-Hydroxyandrost-4-ene-3,17-dione. 21-Deoxycortisol + [Reduced NADPH---hemoprotein reductase] + Oxygen <=> 11beta-Hydroxyandrost-4-ene-3,17-dione + Acetate + [Oxidized NADPH---hemoprotein reductase] + H2O (R13460, EC 1.14.14.32). Catalysed by steroid 17alpha-monooxygenase / 17alpha-hydroxyprogesterone deacetylase: CYP17A1.
  Acyl-[acyl-carrier protein] + Malonyl-[acyl-carrier protein] <=> 3-Oxoacyl-[acyl-carrier protein] + CO2 + Acyl-carrier protein (R02768, EC 2.3.1.179). Catalysed by 3-oxoacyl-[acyl-carrier-protein] synthase II: OXSM.

Other genes on the map:
  105516834: cytochrome b-c1 complex subunit Rieske, mitochondrial [K00411; EC 7.1.1.8]
  105508982: cytochrome c1, heme protein, mitochondrial [K00413]
  105509729: cytochrome b-c1 complex subunit 1, mitochondrial [K00414]
  105504455: cytochrome b-c1 complex subunit 2, mitochondrial [K00415]
  105515052: cytochrome b-c1 complex subunit 6, mitochondrial isoform X1 [K00416]
  105508194: cytochrome b-c1 complex subunit 7 isoform X1 [K00417]
  105518199: cytochrome b-c1 complex subunit 8 [K00418]
  105522986: cytochrome b-c1 complex subunit 9 isoform X1 [K00419]
  105527626: cytochrome b-c1 complex subunit 10 [K00420]
  SCD (105507142): acyl-CoA desaturase [K00507; EC 1.14.19.1]
  SCD5 (105511625): stearoyl-CoA desaturase 5 [K00507; EC 1.14.19.1]
  B3GAT1 (105506527): galactosylgalactosylxylosylprotein 3-beta-glucuronosyltransferase 1 isoform X1 [K00735; EC 2.4.1.135]
  ST6GAL2 (105522196): beta-galactoside alpha-2,6-sialyltransferase 2 [K00779; EC 2.4.3.1]
  ATP4A (105516102): potassium-transporting ATPase alpha chain 1 [K01542; EC 7.2.2.19]
  ATP4B (105505933): potassium-transporting ATPase subunit beta [K01543; EC 7.2.2.19]
  ATP12A (105523740): potassium-transporting ATPase alpha chain 2 [K01544; EC 7.2.2.19]
  GLCE (105510505): D-glucuronyl C5-epimerase [K01793; EC 5.1.3.17]
  ATP5PB (105505366): ATP synthase F(0) complex subunit B1, mitochondrial [K02127]
  ATP5MC2 (105503561): ATP synthase F(0) complex subunit C2, mitochondrial [K02128]
  105511108: ATP synthase F(0) complex subunit C2, mitochondrial [K02128]
  ATP5MC3 (105513159): ATP synthase F(0) complex subunit C3, mitochondrial isoform X1 [K02128]
  ATP5MC1 (105524581): ATP synthase F(0) complex subunit C1, mitochondrial isoform X1 [K02128]
  105527650: ATP synthase F(0) complex subunit C1, mitochondrial-like [K02128]
  ATP5ME (105508059): F-type H+-transporting ATPase subunit e [K02129]
  105518132: ATP synthase subunit f, mitochondrial-like [K02130]
  ATP5PF (105500818): ATP synthase-coupling factor 6, mitochondrial isoform X1 [K02131]
  ATP5F1A (105517020): ATP synthase subunit alpha, mitochondrial [K02132]
  ATP5F1B (105500537): ATP synthase subunit beta, mitochondrial [K02133; EC 7.1.2.2]
  ATP5F1D (105527618): ATP synthase subunit delta, mitochondrial [K02134]
  ATP5F1E (105506396): ATP synthase subunit epsilon, mitochondrial [K02135]
  ATP5F1C (105518584): ATP synthase subunit gamma, mitochondrial isoform X1 [K02136]
  ATP5PO (105517510): ATP synthase subunit O, mitochondrial isoform X1 [K02137]
  ATP5PD (105511649): ATP synthase subunit d, mitochondrial isoform X1 [K02138]
  ATP5MG (105501094): F-type H+-transporting ATPase subunit g [K02140]
  105518055: F-type H+-transporting ATPase subunit g [K02140]
  ATP6V1H (105508692): V-type proton ATPase subunit H isoform X1 [K02144]
  ATP6V1A (105510755): V-type proton ATPase catalytic subunit A [K02145; EC 7.1.2.2]
  ATP6V0D1 (105504569): V-type proton ATPase subunit d 1 isoform X1 [K02146]
  ATP6V0D2 (105508257): V-type proton ATPase subunit d 2 [K02146]
  ATP6V1B2 (105510161): V-type H+-transporting ATPase subunit B [K02147]
  ATP6V1B1 (105514073): V-type H+-transporting ATPase subunit B [K02147]
  ATP6V1C1 (105504039): V-type H+-transporting ATPase subunit C [K02148]
  ATP6V1C2 (105525375): V-type H+-transporting ATPase subunit C [K02148]
  ATP6V1D (105517245): V-type H+-transporting ATPase subunit D [K02149]
  ATP6V1E2 (105507518): V-type H+-transporting ATPase subunit E [K02150]
  105514079: V-type H+-transporting ATPase subunit E [K02150]
  ATP6V1E1 (105514352): V-type H+-transporting ATPase subunit E [K02150]
  105520534: V-type H+-transporting ATPase subunit E [K02150]
  ATP6V1F (105510007): V-type H+-transporting ATPase subunit F [K02151]
  ATP6V1G3 (105504301): V-type H+-transporting ATPase subunit G [K02152]
  ATP6V1G2 (105513724): V-type H+-transporting ATPase subunit G [K02152]
  ATP6V1G1 (105517539): V-type H+-transporting ATPase subunit G [K02152]
  105522491: V-type H+-transporting ATPase subunit G [K02152]
  ATP6V0E2 (105511301): V-type H+-transporting ATPase subunit e [K02153]
  ATP6V0E1 (105515853): V-type H+-transporting ATPase subunit e [K02153]
  ATP6V0A1 (105503007): V-type proton ATPase 116 kDa subunit a isoform 1 [K02154]
  ATP6V0A4 (105511394): V-type proton ATPase 116 kDa subunit a isoform 4 [K02154]
  TCIRG1 (105512072): V-type proton ATPase 116 kDa subunit a isoform 3 [K02154]
  105516295: V-type proton ATPase 116 kDa subunit a isoform 2 [K02154]
  105523662: LOW QUALITY PROTEIN: V-type proton ATPase 16 kDa proteolipid subunit-like [K02155]
  105524938: V-type proton ATPase 16 kDa proteolipid subunit-like [K02155]
  ATP6V0C (105526405): V-type proton ATPase 16 kDa proteolipid subunit [K02155]
  105520138: cytochrome c oxidase assembly protein subunit 11 [K02258]
  105510734: cytochrome c oxidase assembly protein subunit 17 [K02260]
  105501906: cytochrome c oxidase subunit 4 isoform 1, mitochondrial [K02263]
  105524728: cytochrome c oxidase subunit 4 isoform 2, mitochondrial [K02263]
  105505215: cytochrome c oxidase subunit 5A, mitochondrial [K02264]
  105522124: cytochrome c oxidase subunit 5B, mitochondrial [K02265]
  105509711: cytochrome c oxidase subunit 6A1, mitochondrial [K02266]
  105516361: cytochrome c oxidase subunit 6A1, mitochondrial [K02266]
  105504864: cytochrome c oxidase subunit 6B2 [K02267]
  105524379: LOW QUALITY PROTEIN: cytochrome c oxidase subunit 6B1-like [K02267]
  105504339: cytochrome c oxidase subunit 6C [K02268]
  COX7A2L (105507432): cytochrome c oxidase subunit 7A-related protein, mitochondrial isoform X1 [K02270]
  105512479: LOW QUALITY PROTEIN: cytochrome c oxidase subunit 7A2, mitochondrial [K02270]
  105512577: cytochrome c oxidase subunit 7A2, mitochondrial [K02270]
  105516433: cytochrome c oxidase subunit 7A1, mitochondrial [K02270]
  105501404: cytochrome c oxidase subunit 7B2, mitochondrial [K02271]
  105512711: cytochrome c oxidase subunit 7B, mitochondrial [K02271]
  105515614: cytochrome c oxidase subunit 7B, mitochondrial isoform X1 [K02271]
  105518054: cytochrome c oxidase subunit 7C, mitochondrial [K02272]
  105512225: cytochrome c oxidase subunit 8A, mitochondrial [K02273]
  105518525: cytochrome c oxidase subunit 8C, mitochondrial [K02273]
  FUOM (105511804): fucose mutarotase [K02431; EC 5.1.3.29]
  GNPDA2 (105501409): glucosamine-6-phosphate isomerase 2 isoform X1 [K02564; EC 3.5.99.6]
  GNPDA1 (105510117): glucosamine-6-phosphate isomerase 1 isoform X1 [K02564; EC 3.5.99.6]
  NDST1 (105504235): bifunctional heparan sulfate N-deacetylase/N-sulfotransferase 1 isoform X1 [K02576; EC 3.5.1.-, 2.8.2.8]
  NDST2 (105502911): bifunctional heparan sulfate N-deacetylase/N-sulfotransferase 2 [K02577; EC 3.5.1.-, 2.8.2.8]
  NDST3 (105501414): bifunctional heparan sulfate N-deacetylase/N-sulfotransferase 3 [K02578; EC 3.5.1.-, 2.8.2.8]
  NDST4 (105516264): bifunctional heparan sulfate N-deacetylase/N-sulfotransferase 4 [K02579; EC 3.5.1.-, 2.8.2.8]
  SLC33A1 (105523945): MFS transporter, PAT family, solute carrier family 33 (acetyl-CoA transportor), member 1 [K03372; EC 2.3.1.-]
  ATP6V0B (105514441): V-type proton ATPase 21 kDa proteolipid subunit isoform X1 [K03661]
  ATP6AP1 (105521644): V-type proton ATPase subunit S1 [K03662]
  ST3GAL6 (105501633): type 2 lactosamine alpha-2,3-sialyltransferase isoform X1 [K03792; EC 2.4.3.6]
  NDUFS4 (105509861): NADH dehydrogenase [ubiquinone] iron-sulfur protein 4, mitochondrial [K03937]
  105502042: NADH dehydrogenase [ubiquinone] iron-sulfur protein 5-like [K03938]
  105510340: NADH dehydrogenase [ubiquinone] iron-sulfur protein 5-like [K03938]
  NDUFS5 (105521180): NADH dehydrogenase [ubiquinone] iron-sulfur protein 5 [K03938]
  105525778: NADH dehydrogenase [ubiquinone] iron-sulfur protein 5-like [K03938]
  NDUFS6 (105519689): NADH dehydrogenase [ubiquinone] iron-sulfur protein 6, mitochondrial [K03939]
  NDUFV3 (105520391): NADH dehydrogenase [ubiquinone] flavoprotein 3, mitochondrial isoform X1 [K03944]
  NDUFA1 (105513232): NADH dehydrogenase [ubiquinone] 1 alpha subcomplex subunit 1 [K03945]
  105510439: NADH dehydrogenase [ubiquinone] 1 alpha subcomplex subunit 2 [K03946]
  105519313: NADH dehydrogenase [ubiquinone] 1 alpha subcomplex subunit 2-like [K03946]
  NDUFA3 (105504891): NADH dehydrogenase [ubiquinone] 1 alpha subcomplex subunit 3 [K03947]
  105505706: NADH dehydrogenase [ubiquinone] 1 alpha subcomplex subunit 3-like [K03947]
  COXFA4L2 (105500514): NADH dehydrogenase [ubiquinone] 1 alpha subcomplex subunit 4-like 2 [K03948]
  105511599: cytochrome c oxidase subunit NDUFA4 [K03948]
  COXFA4 (105512530): cytochrome c oxidase subunit NDUFA4 [K03948]
  105520322: cytochrome c oxidase subunit NDUFA4 [K03948]
  105501598: NADH dehydrogenase [ubiquinone] 1 alpha subcomplex subunit 5-like isoform X1 [K03949]
  105508433: NADH dehydrogenase [ubiquinone] 1 alpha subcomplex subunit 5-like [K03949]
  NDUFA5 (105508548): NADH dehydrogenase [ubiquinone] 1 alpha subcomplex subunit 5 isoform X1 [K03949]
  NDUFA6 (105514019): NADH dehydrogenase [ubiquinone] 1 alpha subcomplex subunit 6 [K03950]
  NDUFA8 (105501423): NADH dehydrogenase [ubiquinone] 1 alpha subcomplex subunit 8 isoform X1 [K03952]
  NDUFA9 (105518520): NADH dehydrogenase [ubiquinone] 1 alpha subcomplex subunit 9, mitochondrial [K03953]
  NDUFA10 (105502896): NADH dehydrogenase [ubiquinone] 1 alpha subcomplex subunit 10, mitochondrial isoform X1 [K03954]
  105513706: acyl carrier protein, mitochondrial-like [K03955]
  NDUFAB1 (105523503): acyl carrier protein, mitochondrial [K03955]
  NDUFA11 (105512869): NADH dehydrogenase [ubiquinone] 1 alpha subcomplex subunit 11 [K03956]
  NDUFB1 (105517293): NADH dehydrogenase [ubiquinone] 1 beta subcomplex subunit 1 [K03957]
  105510354: NADH dehydrogenase [ubiquinone] 1 beta subcomplex subunit 2, mitochondrial-like [K03958]
  NDUFB2 (105511180): NADH dehydrogenase [ubiquinone] 1 beta subcomplex subunit 2, mitochondrial isoform X1 [K03958]
  NDUFB3 (105517412): NADH dehydrogenase [ubiquinone] 1 beta subcomplex subunit 3 [K03959]
  105525981: NADH dehydrogenase [ubiquinone] 1 beta subcomplex subunit 3-like [K03959]
  NDUFB4 (105510744): NADH dehydrogenase [ubiquinone] 1 beta subcomplex subunit 4 [K03960]
  105516559: NADH dehydrogenase [ubiquinone] 1 beta subcomplex subunit 4-like [K03960]
  105519986: NADH dehydrogenase [ubiquinone] 1 beta subcomplex subunit 4-like [K03960]
  105520900: LOW QUALITY PROTEIN: NADH dehydrogenase [ubiquinone] 1 beta subcomplex subunit 4-like [K03960]
  NDUFB5 (105522269): NADH dehydrogenase [ubiquinone] 1 beta subcomplex subunit 5, mitochondrial [K03961]
  NDUFB6 (105516443): NADH dehydrogenase [ubiquinone] 1 beta subcomplex subunit 6 isoform X1 [K03962]
  NDUFB7 (105519753): LOW QUALITY PROTEIN: NADH dehydrogenase [ubiquinone] 1 beta subcomplex subunit 7 [K03963]
  105523897: NADH dehydrogenase [ubiquinone] 1 beta subcomplex subunit 7 [K03963]
  105500535: NADH dehydrogenase [ubiquinone] 1 beta subcomplex subunit 8, mitochondrial-like [K03964]
  NDUFB8 (105507139): NADH dehydrogenase [ubiquinone] 1 beta subcomplex subunit 8, mitochondrial isoform X1 [K03964]
  NDUFB9 (105516921): NADH dehydrogenase [ubiquinone] 1 beta subcomplex subunit 9 isoform X1 [K03965]
  NDUFB10 (105526425): NADH dehydrogenase [ubiquinone] 1 beta subcomplex subunit 10 [K03966]
  NDUFC1 (105513709): NADH dehydrogenase [ubiquinone] 1 subunit C1, mitochondrial [K03967]
  105509624: NADH dehydrogenase [ubiquinone] 1 subunit C2 isoform X1 [K03968]
  GPAA1 (105508983): GPI-anchor transamidase subunit GAA1 [K05289]
  PIGK (105519711): GPI-anchor transamidase subunit K [K05290]
  PIGS (105510831): GPI-anchor transamidase subunit S [K05291]
  PIGT (105502437): GPI-anchor transamidase subunit T [K05292]
  105524129: GPI-anchor transamidase subunit U [K05293]
  105509147: cytochrome c-like [K08738]
  105509351: cytochrome c [K08738]
  105516629: cytochrome c-like [K08738]
  105521896: cytochrome c-like [K08738]
  B4GALNT3 (105522580): beta-1,4-N-acetylgalactosaminyltransferase 3 [K09656; EC 2.4.1.244]
  B4GALNT4 (105503272): N-acetyl-beta-glucosaminyl-glycoprotein 4-beta-N-acetylgalactosaminyltransferase 1 [K09657; EC 2.4.1.244]
  CHST8 (105515599): carbohydrate sulfotransferase 8 [K09672; EC 2.8.2.-]
  CHST9 (105509797): carbohydrate sulfotransferase 9 isoform X1 [K09673; EC 2.8.2.-]
  CHST10 (105522148): carbohydrate sulfotransferase 10 isoform X1 [K09674; EC 2.8.2.-]
  B3GAT2 (105522506): galactosylgalactosylxylosylprotein 3-beta-glucuronosyltransferase 2 isoform X1 [K10157; EC 2.4.1.135]
  FADS1 (105512288): fatty acid desaturase 1 [K10224; EC 1.14.19.44]
  NDUFB11 (105509465): NADH dehydrogenase [ubiquinone] 1 beta subcomplex subunit 11, mitochondrial isoform X1 [K11351]
  NDUFA12 (105506000): NADH dehydrogenase [ubiquinone] 1 alpha subcomplex subunit 12 isoform X1 [K11352]
  NDUFA13 (105500378): LOW QUALITY PROTEIN: NADH dehydrogenase [ubiquinone] 1 alpha subcomplex subunit 13 [K11353]
  PDHX (105510792): dihydrolipoamide dehydrogenase-binding protein of pyruvate dehydrogenase complex [K13997]
  PFKFB1 (105514925): 6-phosphofructo-2-kinase/fructose-2, 6-bisphosphatase 1 [K19028; EC 2.7.1.105, 3.1.3.46]
  PFKFB2 (105508732): 6-phosphofructo-2-kinase/fructose-2, 6-bisphosphatase 2 isoform X1 [K19029; EC 2.7.1.105, 3.1.3.46]
  PFKFB4 (105509733): 6-phosphofructo-2-kinase/fructose-2, 6-bisphosphatase 4 isoform X1 [K19030; EC 2.7.1.105, 3.1.3.46]

Modules complete in this genome:
  Steroid hormone biosynthesis, cholesterol => pregnenolone => progesterone (M00107)
  C21-Steroid hormone biosynthesis, progesterone => corticosterone/aldosterone (M00108)
  C21-Steroid hormone biosynthesis, progesterone => cortisol/cortisone (M00109)
  C19/C18-Steroid hormone biosynthesis, pregnenolone => androstenedione => estrone (M00110)
  Serine biosynthesis, glycerate-3P => serine (M00020)
  GABA (gamma-Aminobutyrate) shunt (M00027)
  Thyroid hormone biosynthesis, tyrosine => triiodothyronine/thyroxine (M00043)
  C10-C20 isoprenoid biosynthesis, non-plant eukaryotes (M00367)
  Urea cycle (M00029)
  Methionine degradation (M00035)
  Ubiquinone biosynthesis, eukaryotes, 4-hydroxybenzoate + polyprenyl-PP => ubiquinone (M00128)
  Pyrimidine degradation, uracil => beta-alanine, thymine => 3-aminoisobutanoate (M00046)
  De novo purine biosynthesis, PRPP + glutamine => IMP (M00048)
  Adenine ribonucleotide biosynthesis, IMP => ADP,ATP (M00049)
  Guanine ribonucleotide biosynthesis, IMP => GDP,GTP (M00050)
  Pyrimidine ribonucleotide biosynthesis, UMP => UDP/UTP,CDP/CTP (M00052)
  Inositol phosphate metabolism, PI=> PIP2 => Ins(1,4,5)P3 => Ins(1,3,4,5)P4 (M00130)
  Inositol phosphate metabolism, Ins(1,3,4,5)P4 => Ins(1,3,4)P3 => myo-inositol (M00131)
  Inositol phosphate metabolism, Ins(1,3,4)P3 => phytate (M00132)
  Polyamine biosynthesis, arginine => ornithine => putrescine (M00134)
  Lysine degradation, lysine => saccharopine => acetoacetyl-CoA (M00032)
  Deoxyribonucleotide biosynthesis, ADP/GDP/CDP/UDP => dATP/dGTP/dCTP/dUTP (M00053)
  Methionine salvage pathway (M00034)
  Leucine degradation, leucine => acetoacetate + acetyl-CoA (M00036)
  beta-Oxidation, acyl-CoA synthesis (M00086)
  GABA biosynthesis, eukaryotes, putrescine => GABA (M00135)
  Lactosylceramide biosynthesis (M00066)
  C1-unit interconversion, eukaryotes (M00141)
  N-glycan precursor biosynthesis (M00055)
  O-glycan biosynthesis, mucin type core (M00056)
  Glycosaminoglycan biosynthesis, chondroitin sulfate backbone (M00058)
  Glycosaminoglycan biosynthesis, heparan sulfate backbone (M00059)
  Cysteine biosynthesis, homocysteine + serine => cysteine (M00338)
  Melatonin biosynthesis, animals, tryptophan => serotonin => melatonin (M00037)
  Tryptophan metabolism, tryptophan => kynurenine => 2-aminomuconate (M00038)
  Catecholamine biosynthesis, tyrosine => dopamine => noradrenaline => adrenaline (M00042)
  Tyrosine degradation, tyrosine => homogentisate (M00044)
  Histidine degradation, histidine => N-formiminoglutamate => glutamate (M00045)
  Creatine pathway (M00047)
  NADH dehydrogenase (ubiquinone) Fe-S protein/flavoprotein complex, mitochondria (M00143)
  NADH dehydrogenase (ubiquinone) 1 beta subcomplex (M00147)
  Succinate dehydrogenase (ubiquinone) (M00148)
  Citrate cycle, first carbon oxidation, oxaloacetate => 2-oxoglutarate (M00010)
  Citrate cycle, second carbon oxidation, 2-oxoglutarate => oxaloacetate (M00011)
  Glycolysis, core module involving three-carbon compounds (M00002)
  Gluconeogenesis, oxaloacetate => fructose-6P (M00003)
  Pentose phosphate pathway (Pentose phosphate cycle) (M00004)
  PRPP biosynthesis, ribose-5P => PRPP (M00005)
  Pentose phosphate pathway, oxidative phase, glucose-6P => ribulose-5P (M00006)
  Glycolysis (Embden-Meyerhof pathway), glucose => pyruvate (M00001)
  Glutathione biosynthesis, glutamate => glutathione (M00118)
  Fatty acid elongation in endoplasmic reticulum (M00415)
  Pentose phosphate pathway, non-oxidative phase, fructose-6P => ribose-5P (M00007)
  Citrate cycle (TCA cycle, Krebs cycle) (M00009)
  Cholecalciferol biosynthesis (M00103)
  Bile acid biosynthesis, cholesterol => cholate/chenodeoxycholate (M00104)
  Conjugated bile acid biosynthesis, cholate => taurocholate/glycocholate (M00106)
  Glucuronate pathway (uronate pathway) (M00014)
  Proline biosynthesis, glutamate => proline (M00015)
  Coenzyme A biosynthesis, pantothenate => CoA (M00120)
  C5 isoprenoid biosynthesis, mevalonate pathway (M00095)
  Acylglycerol degradation (M00098)
  Sphingosine biosynthesis (M00099)
  Sphingosine degradation (M00100)
  Cholesterol biosynthesis, FPP => cholesterol (M00101)
  Propanoyl-CoA metabolism, propanoyl-CoA => succinyl-CoA (M00741)
  UDP-Glc biosynthesis, Glc => UDP-Glc (M00549)
  Betaine biosynthesis, choline => betaine (M00555)
  Glycine cleavage system (M00621)
  Galactose degradation, Leloir pathway, galactose => alpha-D-glucose-1P (M00632)
  UDP-Gal biosynthesis, Gal => UDP-Gal (M00554)
  Sulfoglycolipids biosynthesis, ceramide/1-alkyl-2-acylglycerol => sulfatide/seminolipid (M00067)
  Glycosphingolipid biosynthesis, globo-series, LacCer => Gb4Cer (M00068)
  Glycosphingolipid biosynthesis, ganglio series, LacCer => GT3 (M00069)
  Glycosphingolipid biosynthesis, lacto-series, LacCer => Lc4Cer (M00070)
  Glycosphingolipid biosynthesis, neolacto-series, LacCer => nLc4Cer (M00071)
  N-glycosylation by oligosaccharyltransferase (M00072)
  N-glycan precursor trimming (M00073)
  N-glycan biosynthesis, complex type (M00075)
  Dermatan sulfate degradation (M00076)
  Chondroitin sulfate degradation (M00077)
  V-type ATPase, eukaryotes (M00160)
  Heparan sulfate degradation (M00078)
  Keratan sulfate degradation (M00079)
  Fatty acid biosynthesis, initiation (M00082)
  Fatty acid biosynthesis, elongation (M00083)
  Pyruvate oxidation, pyruvate => acetyl-CoA (M00307)
  Fatty acid elongation in mitochondria (M00085)
  beta-Oxidation (M00087)
  Triacylglycerol biosynthesis (M00089)
  Phosphatidylcholine (PC) biosynthesis, choline => PC (M00090)
  Phosphatidylcholine (PC) biosynthesis, PE => PC (M00091)
  Phosphatidylethanolamine (PE) biosynthesis, ethanolamine => PE (M00092)
  Ceramide biosynthesis (M00094)
  beta-Oxidation, peroxisome, VLCFA (M00861)
  Fatty acid biosynthesis in mitochondria, animals (M00873)
  Heme biosynthesis, animals and fungi, glycine => heme (M00868)
  Tetrahydrobiopterin biosynthesis, GTP => BH4 (M00842)
  Arginine biosynthesis, ornithine => arginine (M00844)
  Glycogen degradation, glycogen => glucose-6P (M00855)
  Glycogen biosynthesis, glucose-1P => glycogen/starch (M00854)
  Lipoic acid biosynthesis, eukaryotes, octanoyl-ACP => dihydrolipoyl-H (M00882)
  Lipoic acid biosynthesis, animals and bacteria, octanoyl-ACP => dihydrolipoyl-H => dihydrolipoyl-E2 (M00883)
  Molybdenum cofactor biosynthesis, GTP => molybdenum cofactor (M00880)
  UDP-GlcNAc biosynthesis, eukaryotes, Fru-6P => UDP-GlcNAc (M00892)
  O-glycan biosynthesis, mannose type (core M3) (M00872)
  beta-Oxidation, peroxisome, tri/dihydroxycholestanoyl-CoA => choloyl/chenodeoxycholoyl-CoA (M00862)
  Pyrimidine deoxyribonucleotide biosynthesis, UDP => dTTP (M00938)
  Proline degradation, proline => glutamate (M00970)
  Proline metabolism (M00972)
  Guanine ribonucleotide degradation, GMP => Urate (M00959)
  CMP-Neu5Ac/Neu5Gc biosynthesis, animals, UDP-GlcNAc => CMP-Neu5Ac => CMP-Neu5Gc (M00955)
  Betaine metabolism, animals, betaine => glycine (M00974)
  Adenine ribonucleotide degradation, AMP => Urate (M00958)
  NAD biosynthesis, tryptophan => quinolinate => NAD (M00912)
  GDP-L-Fuc biosynthesis, GDP-Man => GDP-L-Fuc (M01016)
  C19-Steroid hormone biosynthesis (androgen backdoor pathway), pregnenolone => androsterone => dihydrotestosterone (M00977)
  GPI-anchor remodeling (M00983)
  UDP-GlcNAc biosynthesis, GlcNAc => UDP-GlcNAc (M01003)
  GDP-Man biosynthesis, Man => GDP-Man (M01015)
  GDP-L-Fuc biosynthesis, L-Fuc => GDP-L-Fuc (M01001)
  GDP-Man biosynthesis, Fru-6P => GDP-Man (M01000)
  C19-Steroid hormone biosynthesis, pregnenolone => testosterone => dihydrotestosterone (M00976)

Related pathways:
  Glycolysis / Gluconeogenesis; Citrate cycle (TCA cycle); Pentose phosphate pathway; Pentose and glucuronate interconversions; Fructose and mannose metabolism; Galactose metabolism; Ascorbate and aldarate metabolism; Fatty acid biosynthesis; Fatty acid elongation; Fatty acid degradation; Steroid biosynthesis; Primary bile acid biosynthesis; Ubiquinone and other terpenoid-quinone biosynthesis; Steroid hormone biosynthesis; Oxidative phosphorylation; Arginine biosynthesis; Purine metabolism; Caffeine metabolism; Pyrimidine metabolism; Alanine, aspartate and glutamate metabolism; Glycine, serine and threonine metabolism; Cysteine and methionine metabolism; Valine, leucine and isoleucine degradation; Valine, leucine and isoleucine biosynthesis; Lysine degradation; Arginine and proline metabolism; Histidine metabolism; Tyrosine metabolism; Phenylalanine metabolism; Tryptophan metabolism; Phenylalanine, tyrosine and tryptophan biosynthesis; beta-Alanine metabolism; Taurine and hypotaurine metabolism; Phosphonate and phosphinate metabolism; Selenocompound metabolism; D-Amino acid metabolism; Glutathione metabolism; Starch and sucrose metabolism; N-Glycan biosynthesis; Other glycan degradation; Mucin type O-glycan biosynthesis; Various types of N-glycan biosynthesis; Other types of O-glycan biosynthesis; Mannose type O-glycan biosynthesis; Amino sugar and nucleotide sugar metabolism; Neomycin, kanamycin and gentamicin biosynthesis; Glycosaminoglycan degradation; Glycosaminoglycan biosynthesis - chondroitin sulfate / dermatan sulfate; Glycosaminoglycan biosynthesis - keratan sulfate; Glycosaminoglycan biosynthesis - heparan sulfate / heparin; Glycerolipid metabolism; Inositol phosphate metabolism; Glycosylphosphatidylinositol (GPI)-anchor biosynthesis; Glycerophospholipid metabolism; Ether lipid metabolism; Arachidonic acid metabolism; Linoleic acid metabolism; alpha-Linolenic acid metabolism; Sphingolipid metabolism; Glycosphingolipid biosynthesis - lacto and neolacto series; Glycosphingolipid biosynthesis - globo and isoglobo series; Glycosphingolipid biosynthesis - ganglio series; Pyruvate metabolism; Glyoxylate and dicarboxylate metabolism; Propanoate metabolism; Butanoate metabolism; One carbon pool by folate; Thiamine metabolism; Riboflavin metabolism; Vitamin B6 metabolism; Nicotinate and nicotinamide metabolism; Pantothenate and CoA biosynthesis; Biotin metabolism; Lipoic acid metabolism; Folate biosynthesis; Retinol metabolism; Porphyrin metabolism; Terpenoid backbone biosynthesis; Nitrogen metabolism; Sulfur metabolism; Metabolism of xenobiotics by cytochrome P450; Drug metabolism - cytochrome P450; Drug metabolism - other enzymes; Biosynthesis of unsaturated fatty acids
